Terpenoid backbone biosynthesis in an organism or community that the file does not name
Subsystem of model_Enovogranatense_root (Grupo-de-Diseno-de-Productos-y-Procesos/GEMs-E.-novogranatense), a genome-scale metabolic model of an organism or community that the file does not name. It holds 24 reactions and 35 genes.
The model file names no subsystems; reactions are grouped by the subsystem or pathway that their identifiers have in BiGG, VMH, KEGG or MetaCyc, so a group may be only a fragment of its pathway.

1. Isopentenyl-diphosphate delta3-delta2-isomerase, EC 5.3.3.2
   Isopentenyldiphosphate ⇌ DMAPP  (m0)
   Genes: KAJ8747868.1 or KAJ8747908.1 or KAJ8752903.1

2. reac_398, EC 2.5.1.1
   Isopentenyldiphosphate + DMAPP ⇌ PPi + H+ + Geranyldiphosphate  (m0)
   Genes: KAJ8750585.1 or KAJ8755000.1 or KAJ8761215.1 or KAJ8761236.1 or KAJ8761970.1 or KAJ8767383.1

3. trans,trans-Farnesyl-diphosphate:isopentenyl-diphosphate, EC 2.5.1.29
   Isopentenyldiphosphate + Farnesyldiphosphate ⇌ PPi + H+ + Geranylgeranyl diphosphate  (m0)
   Genes: KAJ8754638.1 or KAJ8761234.1 or KAJ8761243.1 or KAJ8761349.1 or KAJ8765075.1 or KAJ8770776.1

4. trans,trans-Farnesyl-diphosphate:isopentenyl-diphosphate, EC 2.5.1.29
   Isopentenyldiphosphate + Farnesyldiphosphate ⇌ PPi + H+ + Geranylgeranyl diphosphate  (r0)
   Genes: KAJ8754638.1 or KAJ8761234.1 or KAJ8761243.1 or KAJ8761349.1 or KAJ8765075.1 or KAJ8770776.1

5. (R)-Mevalonate:NADP+ oxidoreductase (CoA acylating), EC 1.1.1.34
   2 NADP + CoA + Mevalonic acid ⇌ 2 NADPH + 2 H+ + HMG-CoA  (cytosol)
   Genes: KAJ8750749.1 or KAJ8750897.1 or KAJ8762246.1 or KAJ8772808.1

6. (R)-Mevalonate:NADP+ oxidoreductase (CoA acylating), EC 1.1.1.34
   2 NADP + CoA + Mevalonic acid ⇌ 2 NADPH + 2 H+ + HMG-CoA  (r0)
   Genes: KAJ8750749.1 or KAJ8750897.1 or KAJ8762246.1 or KAJ8772808.1

7. ATP:(R)-mevalonate 5-phosphotransferase, EC 2.7.1.36
   ATP + Mevalonic acid ⇌ ADP + H+ + 5-phosphomevalonate  (cytosol)
   Genes: KAJ8751930.1

8. ATP:(R)-5-phosphomevalonate phosphotransferase, EC 2.7.4.2
   ATP + H+ + 5-phosphomevalonate ⇌ ADP + 5-diphosphomevalonate  (cytosol)
   Genes: KAJ8774184.1

9. ATP:(R)-5-diphosphomevalonate carboxy-lyase (dehydrating), EC 4.1.1.33
   ATP + 5-diphosphomevalonate ⇌ ADP + Phosphate + CO2 + Isopentenyldiphosphate  (cytosol)
   Genes: KAJ8754573.1

10. Isopentenyl-diphosphate delta3-delta2-isomerase, EC 5.3.3.2
   Isopentenyldiphosphate ⇌ DMAPP  (cytosol)
   Genes: KAJ8747868.1 or KAJ8747908.1 or KAJ8752903.1

11. reac_398, EC 2.5.1.1
   Isopentenyldiphosphate + DMAPP ⇌ PPi + H+ + Geranyldiphosphate  (cytosol)
   Genes: KAJ8750585.1 or KAJ8755000.1 or KAJ8761215.1 or KAJ8761236.1 or KAJ8761970.1 or KAJ8767383.1

12. Geranyl-diphosphate:isopentenyl-diphosphate geranyltrans-transferase, EC 2.5.1.10
   Isopentenyldiphosphate + Geranyldiphosphate ⇌ PPi + H+ + Farnesyldiphosphate  (cytosol)
   Genes: KAJ8754638.1 or KAJ8761038.1 or KAJ8761234.1 or KAJ8761243.1 or KAJ8761349.1 or KAJ8764991.1 or KAJ8765075.1 or KAJ8765106.1 or KAJ8770302.1 or KAJ8770776.1

13. ATP:(R)-5-phosphomevalonate phosphotransferase, EC 2.7.4.2
   ATP + H+ + 5-phosphomevalonate ⇌ ADP + 5-diphosphomevalonate  (compartment x0)
   Genes: KAJ8774184.1

14. ATP:(R)-5-diphosphomevalonate carboxy-lyase (dehydrating), EC 4.1.1.33
   ATP + 5-diphosphomevalonate ⇌ ADP + Phosphate + CO2 + Isopentenyldiphosphate  (compartment x0)
   Genes: KAJ8754573.1

15. CTP: 2-C-Methyl-D-erythritol 4-phosphate cytidylyltransferase, EC 2.7.7.60
   CTP + 2-C-methyl-D-erythritol4-phosphate ⇌ PPi + 4--cytidine5-diphospho-2-C-methyl-D-erythritol  (d0)
   Genes: KAJ8767721.1

16. ATP: 4-(Cytidine 5'-diphospho)-2-C-methyl-D-erythritol, EC 2.7.1.148
   ATP + 4--cytidine5-diphospho-2-C-methyl-D-erythritol ⇌ ADP + H+ + 2-phospho-4--cytidine5-diphospho-2-C-methyl-D-erythritol  (d0)
   Genes: KAJ8750225.1 or KAJ8766838.1

17. 2-Phospho-4-(cytidine 5'-diphospho)-2-C-methyl-D-erythritol, EC 4.6.1.12
   2-phospho-4--cytidine5-diphospho-2-C-methyl-D-erythritol ⇌ CMP + 2-C-methyl-D-erythritol2-4-cyclodiphosphate  (d0)
   Genes: KAJ8768488.1

18. 1-Deoxy-D-xylulose-5-phosphate isomeroreductase, EC 1.1.1.267
   NADP + 2-C-methyl-D-erythritol4-phosphate ⇌ NADPH + H+ + 1-deoxy-D-xylulose5-phosphate  (d0)
   Genes: KAJ8753153.1 or KAJ8753603.1 or KAJ8755528.1 or KAJ8759524.1 or KAJ8771782.1

19. Isopentenyl-diphosphate delta3-delta2-isomerase, EC 5.3.3.2
   Isopentenyldiphosphate ⇌ DMAPP  (d0)
   Genes: KAJ8747868.1 or KAJ8747908.1 or KAJ8752903.1

20. dimethyallyl diphosphate:NADP+ oxidoreductase, EC 1.17.1.2
   H2O + NADP + DMAPP ⇌ NADPH + H+ + 1-Hydroxy-2-methyl-2-butenyl 4-diphosphate  (d0)

21. isopentenyl-diphosphate:NAD(P)+ oxidoreductase, EC 1.17.1.2
   NADPH + H+ + 1-Hydroxy-2-methyl-2-butenyl 4-diphosphate ⇌ H2O + NADP + Isopentenyldiphosphate  (d0)

22. trans,trans-Farnesyl-diphosphate:isopentenyl-diphosphate, EC 2.5.1.29
   Isopentenyldiphosphate + Farnesyldiphosphate ⇌ PPi + H+ + Geranylgeranyl diphosphate  (d0)
   Genes: KAJ8754638.1 or KAJ8761234.1 or KAJ8761243.1 or KAJ8761349.1 or KAJ8765075.1 or KAJ8770776.1

23. 1-hydroxy-2-methyl-2-(E)-butenyl 4-diphosphate reductase (ipdp), EC 1.17.1.2
   NADH + H+ + 1-Hydroxy-2-methyl-2-butenyl 4-diphosphate ⇌ H2O + NAD + Isopentenyldiphosphate  (d0)

24. 1-hydroxy-2-methyl-2-(E)-butenyl 4-diphosphate reductase (dmpp), EC 1.17.1.2
   NADH + H+ + 1-Hydroxy-2-methyl-2-butenyl 4-diphosphate ⇌ H2O + NAD + DMAPP  (d0)

Genes: KAJ8754573.1, KAJ8747868.1, KAJ8747908.1, KAJ8752903.1, KAJ8750585.1, KAJ8755000.1, KAJ8761215.1, KAJ8761236.1, KAJ8761970.1, KAJ8767383.1, KAJ8754638.1, KAJ8761038.1, KAJ8761234.1, KAJ8761243.1, KAJ8761349.1, KAJ8764991.1, KAJ8765075.1, KAJ8765106.1, KAJ8770302.1, KAJ8770776.1, KAJ8750749.1, KAJ8750897.1, KAJ8762246.1, KAJ8772808.1, KAJ8751930.1, KAJ8774184.1, KAJ8767721.1, KAJ8750225.1, KAJ8766838.1, KAJ8768488.1, KAJ8753153.1, KAJ8753603.1, KAJ8755528.1, KAJ8759524.1, KAJ8771782.1